One subsystem of blankName (saracardoso/Metabolic_Models), a genome-scale metabolic model of Homo sapiens: 4034 reactions and 586 genes (part 4 of 22).

467. MAR05929
   arginine [extracellular] + phenylalanine [cytosol] → arginine [cytosol] + phenylalanine [extracellular]
   Genes: SLC7A9 and SLC7A6 and SLC3A1
   Evidence: PMID 14770309, 14770310
   MetaNetX MNXR105925 Closed in the default model.

468. MAR05858
   arginine [cytosol] + Na+ [extracellular] + phenylalanine [extracellular] → arginine [extracellular] + Na+ [cytosol] + phenylalanine [cytosol]
   Genes: SLC7A6
   Evidence: PMID 14770309, 14770310
   MetaNetX MNXR105854

469. MAR05930
   arginine [extracellular] + tyrosine [cytosol] → arginine [cytosol] + tyrosine [extracellular]
   Genes: SLC7A9 and SLC7A6 and SLC3A1
   Evidence: PMID 14770309, 14770310
   MetaNetX MNXR105926 Closed in the default model.

470. MAR05863
   arginine [cytosol] + Na+ [extracellular] + tyrosine [extracellular] → arginine [extracellular] + Na+ [cytosol] + tyrosine [cytosol]
   Genes: SLC7A6
   Evidence: PMID 14770309, 14770310
   MetaNetX MNXR105859

471. MAR05931
   arginine [extracellular] + cysteine [cytosol] → arginine [cytosol] + cysteine [extracellular]
   Genes: SLC7A9 and SLC7A6 and SLC3A1
   Evidence: PMID 14770309, 14770310
   MetaNetX MNXR105927 Closed in the default model.

472. MAR05868
   arginine [cytosol] + cysteine [extracellular] + Na+ [extracellular] → arginine [extracellular] + cysteine [cytosol] + Na+ [cytosol]
   Genes: SLC7A6
   Evidence: PMID 14770309, 14770310
   MetaNetX MNXR105864

473. MAR05932
   arginine [extracellular] + leucine [cytosol] → arginine [cytosol] + leucine [extracellular]
   Genes: SLC7A9 and SLC7A6 and SLC3A1
   Evidence: PMID 14770309, 14770310
   MetaNetX MNXR105928 Closed in the default model.

474. MAR05873
   arginine [cytosol] + leucine [extracellular] + Na+ [extracellular] → arginine [extracellular] + leucine [cytosol] + Na+ [cytosol]
   Genes: SLC7A6 or SLC7A7 or SLC3A2
   Evidence: PMID 14770309, 14770310
   MetaNetX MNXR105869 Closed in the default model.

475. MAR05933
   arginine [extracellular] + proline [cytosol] → arginine [cytosol] + proline [extracellular]
   Genes: SLC7A9 and SLC7A6 and SLC3A1
   Evidence: PMID 14770309, 14770310
   MetaNetX MNXR105929 Closed in the default model.

476. MAR05878
   arginine [cytosol] + Na+ [extracellular] + proline [extracellular] → arginine [extracellular] + Na+ [cytosol] + proline [cytosol]
   Genes: SLC7A6
   Evidence: PMID 14770309, 14770310
   MetaNetX MNXR105874

477. MAR05934
   arginine [extracellular] + asparagine [cytosol] → arginine [cytosol] + asparagine [extracellular]
   Genes: SLC7A9 and SLC7A6 and SLC3A1
   Evidence: PMID 14770309, 14770310
   MetaNetX MNXR105930 Closed in the default model.

478. MAR05883
   arginine [cytosol] + asparagine [extracellular] + Na+ [extracellular] → arginine [extracellular] + asparagine [cytosol] + Na+ [cytosol]
   Genes: SLC7A6
   Evidence: PMID 14770309, 14770310
   MetaNetX MNXR105879

479. MAR05935
   arginine [extracellular] + valine [cytosol] → arginine [cytosol] + valine [extracellular]
   Genes: SLC7A9 and SLC7A6 and SLC3A1
   Evidence: PMID 14770309, 14770310
   MetaNetX MNXR105931 Closed in the default model.

480. MAR05888
   arginine [cytosol] + Na+ [extracellular] + valine [extracellular] → arginine [extracellular] + Na+ [cytosol] + valine [cytosol]
   Genes: SLC7A6
   Evidence: PMID 14770309, 14770310
   MetaNetX MNXR105884

481. MAR05936
   arginine [extracellular] + threonine [cytosol] → arginine [cytosol] + threonine [extracellular]
   Genes: SLC7A9 and SLC7A6 and SLC3A1
   Evidence: PMID 14770309, 14770310
   MetaNetX MNXR105932 Closed in the default model.

482. MAR05893
   arginine [cytosol] + Na+ [extracellular] + threonine [extracellular] → arginine [extracellular] + Na+ [cytosol] + threonine [cytosol]
   Genes: SLC7A6
   Evidence: PMID 14770309, 14770310
   MetaNetX MNXR105889

483. MAR05937
   arginine [extracellular] + homoserine [cytosol] → arginine [cytosol] + homoserine [extracellular]
   Genes: SLC7A9 and SLC7A6 and SLC3A1
   Evidence: PMID 14770309, 14770310
   MetaNetX MNXR105933 Closed in the default model.

484. MAR05898
   arginine [cytosol] + homoserine [extracellular] + Na+ [extracellular] → arginine [extracellular] + homoserine [cytosol] + Na+ [cytosol]
   Genes: SLC7A6
   Evidence: PMID 14770309, 14770310
   MetaNetX MNXR105894

485. MAR05938
   arginine [extracellular] + isoleucine [cytosol] → arginine [cytosol] + isoleucine [extracellular]
   Genes: SLC7A9 and SLC7A6 and SLC3A1
   Evidence: PMID 14770309, 14770310
   MetaNetX MNXR105934 Closed in the default model.

486. MAR05903
   arginine [cytosol] + isoleucine [extracellular] + Na+ [extracellular] → arginine [extracellular] + isoleucine [cytosol] + Na+ [cytosol]
   Genes: SLC7A6
   Evidence: PMID 14770309, 14770310
   MetaNetX MNXR105899

487. MAR08629
   arginine [extracellular] + Na+ [extracellular] → arginine [cytosol] + Na+ [cytosol]
   Genes: SLC6A14
   MetaNetX MNXR95955 Closed in the default model.

488. MAR06299
   arginine [cytosol] + lysine [mitochondria] + H+ [inner mitochondria] → arginine [mitochondria] + H+ [mitochondria] + lysine [cytosol]
   Genes: SLC25A2
   Evidence: PMID 14598172
   MetaNetX MNXR106275 Closed in the default model.

489. MAR06300
   arginine [mitochondria] + lysine [cytosol] + H+ [inner mitochondria] → arginine [cytosol] + H+ [mitochondria] + lysine [mitochondria]
   Genes: SLC25A2
   Evidence: PMID 14598172
   MetaNetX MNXR106279 Closed in the default model.

490. MAR06308
   arginine [cytosol] + ornithine [mitochondria] + H+ [inner mitochondria] → arginine [mitochondria] + H+ [mitochondria] + ornithine [cytosol]
   Genes: SLC25A15 or SLC25A2
   Evidence: PMID 14598172
   MetaNetX MNXR106283 Closed in the default model.

491. MAR06307
   arginine [mitochondria] + ornithine [cytosol] + H+ [inner mitochondria] → arginine [cytosol] + H+ [mitochondria] + ornithine [mitochondria]
   Genes: SLC25A15 or SLC25A2
   Evidence: PMID 14598172
   MetaNetX MNXR106280 Closed in the default model.

492. MAR06310
   arginine [cytosol] + histidine [mitochondria] + H+ [inner mitochondria] → arginine [mitochondria] + H+ [mitochondria] + histidine [cytosol]
   Genes: SLC25A2
   Evidence: PMID 14598172
   MetaNetX MNXR106286 Closed in the default model.

493. MAR06309
   arginine [mitochondria] + H+ [cytosol] + histidine [cytosol] → arginine [cytosol] + H+ [mitochondria] + histidine [mitochondria]
   Genes: SLC25A2
   Evidence: PMID 14598172
   MetaNetX MNXR100651 Closed in the default model.

494. MAR06312
   arginine [cytosol] + citrulline [mitochondria] + H+ [inner mitochondria] → arginine [mitochondria] + citrulline [cytosol] + H+ [mitochondria]
   Genes: SLC25A2
   Evidence: PMID 14598172
   MetaNetX MNXR106290 Closed in the default model.

495. MAR06311
   arginine [mitochondria] + citrulline [cytosol] + H+ [cytosol] → arginine [cytosol] + citrulline [mitochondria] + H+ [mitochondria]
   Genes: SLC25A2
   Evidence: PMID 14598172
   MetaNetX MNXR106281 Closed in the default model.

496. MAR06323
   arginine [cytosol] + H+ [inner mitochondria] → arginine [mitochondria] + H+ [mitochondria]
   Genes: SLC25A15 or SLC25A2
   Evidence: PMID 14598172, 18406340
   MetaNetX MNXR95954 Closed in the default model.

497. MAR06324
   arginine [mitochondria] + H+ [cytosol] → arginine [cytosol] + H+ [mitochondria]
   Genes: SLC25A15 or SLC25A2
   Evidence: PMID 14598172, 8132483
   MetaNetX MNXR95954 Closed in the default model.

498. Arginine Mitochondrial Transport via Ornithine Carrier, EC 4.3.2.1
   arginine [cytosol] + H+ [mitochondria] → arginine [mitochondria] + H+ [cytosol]
   Genes: SLC25A15 or SLC25A2
   Evidence: PMID 14598172
   MetaNetX MNXR95954 Closed in the default model.

499. Transport of Glutamine by Y+Lat1 Or Y+Lat2 with Symporter of H
   arginine [cytosol] + glutamine [extracellular] + H+ [extracellular] → arginine [extracellular] + glutamine [cytosol] + H+ [cytosol]
   Genes: (SLC7A6 and SLC3A2) or (SLC7A7 and SLC3A2)
   Evidence: PMID 11546643, 18195088
   MetaNetX MNXR100264

500. MAR09592
   arginine [extracellular] + chloride [extracellular] + 2 Na+ [extracellular] → arginine [cytosol] + chloride [cytosol] + 2 Na+ [cytosol]
   Genes: SLC6A9 or SLC6A14 Closed in the default model.

501. Transport of L-Histidine by Y+Lat1 Or Y+Lat2 Transporters
   arginine [cytosol] + histidine [extracellular] + Na+ [extracellular] → arginine [extracellular] + histidine [cytosol] + Na+ [cytosol]
   Genes: (SLC7A6 and SLC3A2) or (SLC7A7 and SLC3A2)
   Evidence: PMID 11546643, 18195088
   MetaNetX MNXR100650

502. Arginine Transport by B0At3
   arginine [extracellular] + chloride [extracellular] + Na+ [extracellular] → arginine [cytosol] + chloride [cytosol] + Na+ [cytosol]
   Genes: CLTRN and SLC6A18 Closed in the default model.

503. Transport of Histidine by Y+Lat1 Or Y+Lat2 with Symporter of H
   arginine [cytosol] + H+ [extracellular] + histidine [extracellular] → arginine [extracellular] + H+ [cytosol] + histidine [cytosol]
   Genes: (SLC7A6 and SLC3A2) or (SLC7A7 and SLC3A2)
   Evidence: PMID 11546643, 18195088
   MetaNetX MNXR100651

504. Putrescine Export via Putrescine/Arginine Exchanger, EC 3.6.3.44
   arginine [extracellular] + putrescine [cytosol] → arginine [cytosol] + putrescine [extracellular]
   Genes: SLC7A7 and SLC3A2

505. Transport of Leucine by Y+Lat1 Or Y+Lat2 with Symporter of H
   arginine [cytosol] + H+ [extracellular] + leucine [extracellular] → arginine [extracellular] + H+ [cytosol] + leucine [cytosol]
   Genes: (SLC7A6 and SLC3A2) or (SLC7A7 and SLC3A2)
   Evidence: PMID 11546643, 18195088
   MetaNetX MNXR101059

506. Transport by Y+Lat-2 into Extracellular Space
   arginine [extracellular] + N1-acetylspermidine [cytosol] → arginine [cytosol] + N1-acetylspermidine [extracellular]
   Genes: SLC7A6 and SLC3A2
   Evidence: PMID 18660501

507. Transport of Methionine by Y+Lat1 Or Y+Lat2 with Symporter of H
   arginine [cytosol] + H+ [extracellular] + methionine [extracellular] → arginine [extracellular] + H+ [cytosol] + methionine [cytosol]
   Genes: (SLC7A6 and SLC3A2) or (SLC7A7 and SLC3A2)
   Evidence: PMID 11546643, 18195088
   MetaNetX MNXR101494

508. MAR05073
   methionine [cytosol] → methionine [extracellular]
   Genes: (SLC7A8 and SLC3A2) or SLC7A2 or SLC7A5 or SLC36A1 or SLC7A1 or SLC43A1 or SLC7A7 or SLC7A3 or SLC43A2
   Evidence: PMID 12930836, 16288981, 911815, 10049700, 10574970, 11389679, 11557028, 11564694, 12824232, 14574404
   MetaNetX MNXR101493 Closed in the default model.

509. MAR05324
   methionine [extracellular] + Na+ [extracellular] → methionine [cytosol] + Na+ [cytosol]
   Genes: SLC6A15 or SLC38A1 or SLC38A2 or SLC38A4 or SLC6A19 or SLC22A5 or SLC6A14
   Evidence: PMID 12845534
   MetaNetX MNXR101492 Closed in the default model.

510. MAR05461
   glycine [cytosol] + methionine [extracellular] ⇌ glycine [extracellular] + methionine [cytosol]
   Genes: SLC7A5
   Evidence: PMID 14770309, 14770310
   MetaNetX MNXR105506

511. MAR05076
   glycine [extracellular] → glycine [cytosol]
   Genes: (SLC7A8 and SLC3A2) or SLC7A2 or SLC7A5 or SLC36A1 or SLC7A10 or SLC7A1 or SLC43A1 or SLC7A7 or SLC6A18 or SLC7A3 or SLC43A2
   Evidence: PMID 12930836, 16288981, 911815, 10049700, 10574970, 11389679, 11557028, 11564694, 12824232, 14574404
   MetaNetX MNXR100368 Closed in the default model.

512. MAR05459
   glutamine [cytosol] + glycine [extracellular] ⇌ glutamine [extracellular] + glycine [cytosol]
   Genes: SLC7A5
   Evidence: PMID 14770309, 14770310
   MetaNetX MNXR105505

513. MAR05308
   glutamine [extracellular] + Na+ [extracellular] → glutamine [cytosol] + Na+ [cytosol]
   Genes: SLC6A15 or SLC1A5 or SLC38A1 or SLC38A2 or SLC38A4 or SLC6A19 or SLC6A14
   Evidence: PMID 12845534, 10823827, 11452978, 15632147
   MetaNetX MNXR100261 Closed in the default model.

514. MAR05078
   glutamine [cytosol] → glutamine [extracellular]
   Genes: (SLC7A8 and SLC3A2) or SLC7A2 or SLC7A5 or SLC36A1 or SLC7A1 or SLC43A1 or SLC7A7 or SLC7A3 or SLC43A2
   Evidence: PMID 12930836, 16288981, 911815, 10049700, 10574970, 11389679, 11557028, 11564694, 12824232, 14574404
   MetaNetX MNXR100259 Closed in the default model.

515. MAR05310
   glutamine [extracellular] + H+ [cytosol] + 2 Na+ [extracellular] → glutamine [cytosol] + H+ [extracellular] + 2 Na+ [cytosol]
   Genes: SLC38A5 or SLC38A3
   MetaNetX MNXR100263 Closed in the default model.

516. MAR05487
   glutamine [cytosol] + serine [extracellular] → glutamine [extracellular] + serine [cytosol]
   Genes: SLC7A5 or SLC7A10 or SLC3A2
   Evidence: PMID 14770309, 14770310
   MetaNetX MNXR104341 Closed in the default model.

517. MAR05488
   glutamine [cytosol] + methionine [extracellular] ⇌ glutamine [extracellular] + methionine [cytosol]
   Genes: SLC7A5
   Evidence: PMID 14770309, 14770310
   MetaNetX MNXR105529

518. MAR05489
   glutamine [cytosol] + tryptophan [extracellular] ⇌ glutamine [extracellular] + tryptophan [cytosol]
   Genes: SLC7A5
   Evidence: PMID 14770309, 14770310
   MetaNetX MNXR105530

519. MAR05490
   glutamine [cytosol] + phenylalanine [extracellular] ⇌ glutamine [extracellular] + phenylalanine [cytosol]
   Genes: SLC7A5
   Evidence: PMID 14770309, 14770310
   MetaNetX MNXR105531

520. MAR05491
   glutamine [cytosol] + tyrosine [extracellular] ⇌ glutamine [extracellular] + tyrosine [cytosol]
   Genes: SLC7A5
   Evidence: PMID 14770309, 14770310
   MetaNetX MNXR105532

521. MAR05492
   cysteine [cytosol] + glutamine [extracellular] ⇌ cysteine [extracellular] + glutamine [cytosol]
   Genes: (SLC7A10 and SLC3A2) or (SLC7A5 and SLC3A2)
   Evidence: PMID 14770309, 14770310
   MetaNetX MNXR97000

522. MAR05084
   cysteine [extracellular] → cysteine [cytosol]
   Genes: (SLC7A8 and SLC3A2) or SLC7A2 or SLC7A5 or SLC36A1 or SLC7A10 or SLC7A1 or SLC43A1 or SLC7A7 or SLC7A3 or SLC43A2
   Evidence: PMID 12930836, 16288981, 911815, 10049700, 10574970, 11389679, 11557028, 11564694, 12824232, 14574404
   MetaNetX MNXR97029 Closed in the default model.

523. MAR05465
   cysteine [cytosol] + glycine [extracellular] ⇌ cysteine [extracellular] + glycine [cytosol]
   Genes: (SLC7A8 and SLC3A2) or SLC7A5
   Evidence: PMID 14770309, 14770310
   MetaNetX MNXR97001

524. MAR05504
   cysteine [cytosol] + serine [extracellular] ⇌ cysteine [extracellular] + serine [cytosol]
   Genes: SLC7A5
   Evidence: PMID 14770309, 14770310
   MetaNetX MNXR105543

525. MAR05515
   cysteine [cytosol] + methionine [extracellular] ⇌ cysteine [extracellular] + methionine [cytosol]
   Genes: SLC7A5
   Evidence: PMID 14770309, 14770310
   MetaNetX MNXR105554

526. MAR05525
   cysteine [cytosol] + tryptophan [extracellular] ⇌ cysteine [extracellular] + tryptophan [cytosol]
   Genes: SLC7A5
   Evidence: PMID 14770309, 14770310
   MetaNetX MNXR105563

527. MAR05542
   cysteine [cytosol] + tyrosine [extracellular] ⇌ cysteine [extracellular] + tyrosine [cytosol]
   Genes: SLC7A5
   Evidence: PMID 14770309, 14770310
   MetaNetX MNXR105573

528. MAR05550
   cysteine [extracellular] + leucine [cytosol] → cysteine [cytosol] + leucine [extracellular]
   Genes: SLC7A9 and SLC3A1
   Evidence: PMID 14770309, 14770310
   MetaNetX MNXR105581 Closed in the default model.

529. MAR05534
   cysteine [cytosol] + phenylalanine [extracellular] → cysteine [extracellular] + phenylalanine [cytosol]
   Genes: SLC7A5 or ABCA1
   Evidence: PMID 14770309, 14770310
   MetaNetX MNXR97006 Closed in the default model.

530. MAR05551
   cysteine [cytosol] + proline [extracellular] ⇌ cysteine [extracellular] + proline [cytosol]
   Genes: SLC7A5
   Evidence: PMID 14770309, 14770310
   MetaNetX MNXR105582

531. MAR05552
   asparagine [cytosol] + cysteine [extracellular] ⇌ asparagine [extracellular] + cysteine [cytosol]
   Genes: SLC7A5
   Evidence: PMID 14770309, 14770310
   MetaNetX MNXR105583

532. MAR05088
   asparagine [extracellular] → asparagine [cytosol]
   Genes: (SLC7A8 and SLC3A2) or SLC7A2 or SLC7A5 or SLC36A1 or SLC7A1 or SLC43A1 or SLC7A7 or SLC7A3 or SLC43A2
   Evidence: PMID 12930836, 16288981, 911815, 10049700, 10574970, 11389679, 11557028, 11564694, 12824232, 14574404
   MetaNetX MNXR96069 Closed in the default model.

533. MAR05468
   asparagine [cytosol] + glycine [extracellular] ⇌ asparagine [extracellular] + glycine [cytosol]
   Genes: SLC7A5
   Evidence: PMID 14770309, 14770310
   MetaNetX MNXR105512

534. MAR05311
   asparagine [extracellular] + Na+ [extracellular] → asparagine [cytosol] + Na+ [cytosol]
   Genes: SLC6A15 or SLC38A1 or SLC38A2 or SLC38A4 or SLC6A14
   Evidence: PMID 12845534, 10823827, 11452978, 15632147
   MetaNetX MNXR96057 Closed in the default model.

535. MAR05495
   asparagine [cytosol] + glutamine [extracellular] ⇌ asparagine [extracellular] + glutamine [cytosol]
   Genes: SLC7A5
   Evidence: PMID 14770309, 14770310
   MetaNetX MNXR105535

536. MAR05313
   asparagine [extracellular] + H+ [cytosol] + 2 Na+ [extracellular] → asparagine [cytosol] + H+ [extracellular] + 2 Na+ [cytosol]
   Genes: SLC38A5 or SLC38A3
   MetaNetX MNXR96068 Closed in the default model.

537. MAR05507
   asparagine [cytosol] + serine [extracellular] ⇌ asparagine [extracellular] + serine [cytosol]
   Genes: SLC7A5
   Evidence: PMID 14770309, 14770310
   MetaNetX MNXR105546

538. MAR05518
   asparagine [cytosol] + methionine [extracellular] ⇌ asparagine [extracellular] + methionine [cytosol]
   Genes: SLC7A5
   Evidence: PMID 14770309, 14770310
   MetaNetX MNXR105556

539. MAR05545
   asparagine [cytosol] + tyrosine [extracellular] ⇌ asparagine [extracellular] + tyrosine [cytosol]
   Genes: SLC7A5
   Evidence: PMID 14770309, 14770310
   MetaNetX MNXR105576

540. MAR05558
   asparagine [cytosol] + leucine [extracellular] ⇌ asparagine [extracellular] + leucine [cytosol]
   Genes: SLC7A5
   Evidence: PMID 14770309, 14770310
   MetaNetX MNXR105589

541. MAR05563
   asparagine [cytosol] + proline [extracellular] ⇌ asparagine [extracellular] + proline [cytosol]
   Genes: SLC7A5
   Evidence: PMID 14770309, 14770310
   MetaNetX MNXR105592

542. MAR05568
   asparagine [cytosol] + valine [extracellular] ⇌ asparagine [extracellular] + valine [cytosol]
   Genes: SLC7A5
   Evidence: PMID 14770309, 14770310
   MetaNetX MNXR105597

543. MAR05569
   asparagine [cytosol] + threonine [extracellular] ⇌ asparagine [extracellular] + threonine [cytosol]
   Genes: SLC7A5
   Evidence: PMID 14770309, 14770310
   MetaNetX MNXR105598

544. MAR05570
   asparagine [cytosol] + homoserine [extracellular] ⇌ asparagine [extracellular] + homoserine [cytosol]
   Genes: SLC7A5
   Evidence: PMID 14770309, 14770310
   MetaNetX MNXR105599

545. MAR05571
   asparagine [cytosol] + isoleucine [extracellular] ⇌ asparagine [extracellular] + isoleucine [cytosol]
   Genes: SLC7A5
   Evidence: PMID 14770309, 14770310
   MetaNetX MNXR105600

546. MAR05752
   asparagine [extracellular] + glycine [cytosol] + Na+ [extracellular] → asparagine [cytosol] + glycine [extracellular] + Na+ [cytosol]
   Genes: SLC7A6
   Evidence: PMID 14770309, 14770310
   MetaNetX MNXR105759

547. MAR05528
   asparagine [cytosol] + tryptophan [extracellular] → asparagine [extracellular] + tryptophan [cytosol]
   Genes: SLC7A5 or ABCA1
   Evidence: PMID 14770309, 14770310
   MetaNetX MNXR105566 Closed in the default model.

548. MAR05754
   asparagine [extracellular] + glutamine [cytosol] + Na+ [extracellular] → asparagine [cytosol] + glutamine [extracellular] + Na+ [cytosol]
   Genes: SLC7A6 or SLC1A5
   Evidence: PMID 14770309, 14770310
   MetaNetX MNXR96055 Closed in the default model.

549. MAR05537
   asparagine [cytosol] + phenylalanine [extracellular] → asparagine [extracellular] + phenylalanine [cytosol]
   Genes: SLC7A5 or ABCA1
   Evidence: PMID 14770309, 14770310
   MetaNetX MNXR96058 Closed in the default model.

550. MAR05755
   asparagine [extracellular] + Na+ [extracellular] + serine [cytosol] → asparagine [cytosol] + Na+ [cytosol] + serine [extracellular]
   Genes: SLC7A6 or SLC1A5
   Evidence: PMID 14770309, 14770310
   MetaNetX MNXR96061 Closed in the default model.

551. MAR05597
   asparagine [cytosol] + glycine [extracellular] + Na+ [extracellular] → asparagine [extracellular] + glycine [cytosol] + Na+ [cytosol]
   Genes: SLC7A6 or SLC7A5
   Evidence: PMID 14770309, 14770310
   MetaNetX MNXR105624

552. MAR05756
   asparagine [extracellular] + methionine [cytosol] + Na+ [extracellular] → asparagine [cytosol] + methionine [extracellular] + Na+ [cytosol]
   Genes: SLC7A6
   Evidence: PMID 14770309, 14770310
   MetaNetX MNXR105760

553. MAR05627
   asparagine [cytosol] + glutamine [extracellular] + Na+ [extracellular] → asparagine [extracellular] + glutamine [cytosol] + Na+ [cytosol]
   Genes: SLC7A6 or SLC1A5
   Evidence: PMID 14770309, 14770310
   MetaNetX MNXR100247 Closed in the default model.

554. MAR05757
   asparagine [extracellular] + Na+ [extracellular] + tryptophan [cytosol] → asparagine [cytosol] + Na+ [cytosol] + tryptophan [extracellular]
   Genes: SLC7A6
   Evidence: PMID 14770309, 14770310
   MetaNetX MNXR105761

555. MAR05642
   asparagine [cytosol] + Na+ [extracellular] + serine [extracellular] → asparagine [extracellular] + Na+ [cytosol] + serine [cytosol]
   Genes: SLC7A6 or SLC1A5
   Evidence: PMID 14770309, 14770310
   MetaNetX MNXR104331 Closed in the default model.

556. MAR05758
   asparagine [extracellular] + Na+ [extracellular] + phenylalanine [cytosol] → asparagine [cytosol] + Na+ [cytosol] + phenylalanine [extracellular]
   Genes: SLC7A6
   Evidence: PMID 14770309, 14770310
   MetaNetX MNXR105762

557. MAR05657
   asparagine [cytosol] + methionine [extracellular] + Na+ [extracellular] → asparagine [extracellular] + methionine [cytosol] + Na+ [cytosol]
   Genes: SLC7A6 or SLC7A5
   Evidence: PMID 14770309, 14770310
   MetaNetX MNXR105669

558. MAR05759
   asparagine [extracellular] + Na+ [extracellular] + tyrosine [cytosol] → asparagine [cytosol] + Na+ [cytosol] + tyrosine [extracellular]
   Genes: SLC7A6
   Evidence: PMID 14770309, 14770310
   MetaNetX MNXR105763

559. MAR05672
   asparagine [cytosol] + Na+ [extracellular] + tryptophan [extracellular] → asparagine [extracellular] + Na+ [cytosol] + tryptophan [cytosol]
   Genes: SLC7A6 or SLC7A5
   Evidence: PMID 14770309, 14770310
   MetaNetX MNXR105684

560. MAR05760
   asparagine [extracellular] + cysteine [cytosol] + Na+ [extracellular] → asparagine [cytosol] + cysteine [extracellular] + Na+ [cytosol]
   Genes: SLC7A6 or SLC1A5
   Evidence: PMID 14770309, 14770310
   MetaNetX MNXR96054 Closed in the default model.

561. MAR05687
   asparagine [cytosol] + Na+ [extracellular] + phenylalanine [extracellular] → asparagine [extracellular] + Na+ [cytosol] + phenylalanine [cytosol]
   Genes: SLC7A6
   Evidence: PMID 14770309, 14770310
   MetaNetX MNXR105699

562. MAR05761
   asparagine [extracellular] + leucine [cytosol] + Na+ [extracellular] → asparagine [cytosol] + leucine [extracellular] + Na+ [cytosol]
   Genes: SLC7A6
   Evidence: PMID 14770309, 14770310
   MetaNetX MNXR105764

563. MAR05702
   asparagine [cytosol] + Na+ [extracellular] + tyrosine [extracellular] → asparagine [extracellular] + Na+ [cytosol] + tyrosine [cytosol]
   Genes: SLC7A6
   Evidence: PMID 14770309, 14770310
   MetaNetX MNXR105714

564. MAR05762
   asparagine [extracellular] + Na+ [extracellular] + proline [cytosol] → asparagine [cytosol] + Na+ [cytosol] + proline [extracellular]
   Genes: SLC7A6
   Evidence: PMID 14770309, 14770310
   MetaNetX MNXR105765

565. MAR05717
   asparagine [cytosol] + cysteine [extracellular] + Na+ [extracellular] → asparagine [extracellular] + cysteine [cytosol] + Na+ [cytosol]
   Genes: SLC7A6 or SLC1A5 or SLC1A4
   Evidence: PMID 14770309, 14770310
   MetaNetX MNXR96989 Closed in the default model.

566. MAR05763
   asparagine [extracellular] + Na+ [extracellular] + valine [cytosol] → asparagine [cytosol] + Na+ [cytosol] + valine [extracellular]
   Genes: SLC7A6
   Evidence: PMID 14770309, 14770310
   MetaNetX MNXR105766

567. MAR05732
   asparagine [cytosol] + leucine [extracellular] + Na+ [extracellular] → asparagine [extracellular] + leucine [cytosol] + Na+ [cytosol]
   Genes: SLC7A6
   Evidence: PMID 14770309, 14770310
   MetaNetX MNXR105739

568. MAR05764
   asparagine [extracellular] + Na+ [extracellular] + threonine [cytosol] → asparagine [cytosol] + Na+ [cytosol] + threonine [extracellular]
   Genes: SLC7A6 or SLC1A5
   Evidence: PMID 14770309, 14770310
   MetaNetX MNXR96062 Closed in the default model.

569. MAR05747
   asparagine [cytosol] + Na+ [extracellular] + proline [extracellular] → asparagine [extracellular] + Na+ [cytosol] + proline [cytosol]
   Genes: SLC7A6
   Evidence: PMID 14770309, 14770310
   MetaNetX MNXR105754

570. MAR05765
   asparagine [extracellular] + homoserine [cytosol] + Na+ [extracellular] → asparagine [cytosol] + homoserine [extracellular] + Na+ [cytosol]
   Genes: SLC7A6
   Evidence: PMID 14770309, 14770310
   MetaNetX MNXR105767

571. MAR05778
   asparagine [cytosol] + Na+ [extracellular] + valine [extracellular] → asparagine [extracellular] + Na+ [cytosol] + valine [cytosol]
   Genes: SLC7A6
   Evidence: PMID 14770309, 14770310
   MetaNetX MNXR105780

572. MAR05766
   asparagine [extracellular] + isoleucine [cytosol] + Na+ [extracellular] → asparagine [cytosol] + isoleucine [extracellular] + Na+ [cytosol]
   Genes: SLC7A6
   Evidence: PMID 14770309, 14770310
   MetaNetX MNXR105768

573. MAR05793
   asparagine [cytosol] + Na+ [extracellular] + threonine [extracellular] → asparagine [extracellular] + Na+ [cytosol] + threonine [cytosol]
   Genes: SLC7A6 or SLC1A5
   Evidence: PMID 14770309, 14770310
   MetaNetX MNXR104836 Closed in the default model.

574. MAR05882
   asparagine [extracellular] + lysine [cytosol] + Na+ [extracellular] → asparagine [cytosol] + lysine [extracellular] + Na+ [cytosol]
   Genes: SLC7A6
   Evidence: PMID 14770309, 14770310
   MetaNetX MNXR105878

575. MAR05808
   asparagine [cytosol] + homoserine [extracellular] + Na+ [extracellular] → asparagine [extracellular] + homoserine [cytosol] + Na+ [cytosol]
   Genes: SLC7A6
   Evidence: PMID 14770309, 14770310
   MetaNetX MNXR105805

576. MAR05884
   asparagine [extracellular] + Na+ [extracellular] + ornithine [cytosol] → asparagine [cytosol] + Na+ [cytosol] + ornithine [extracellular]
   Genes: SLC7A6
   Evidence: PMID 14770309, 14770310
   MetaNetX MNXR105880

577. MAR05823
   asparagine [cytosol] + isoleucine [extracellular] + Na+ [extracellular] → asparagine [extracellular] + isoleucine [cytosol] + Na+ [cytosol]
   Genes: SLC7A6
   Evidence: PMID 14770309, 14770310
   MetaNetX MNXR105820

578. MAR05885
   asparagine [extracellular] + histidine [cytosol] + Na+ [extracellular] → asparagine [cytosol] + histidine [extracellular] + Na+ [cytosol]
   Genes: SLC7A6
   Evidence: PMID 14770309, 14770310
   MetaNetX MNXR105881

579. MAR05918
   asparagine [cytosol] + lysine [extracellular] → asparagine [extracellular] + lysine [cytosol]
   Genes: SLC7A9 and SLC7A6 and SLC3A1
   Evidence: PMID 14770309, 14770310
   MetaNetX MNXR105914 Closed in the default model.

580. MAR05886
   asparagine [extracellular] + citrulline [cytosol] + Na+ [extracellular] → asparagine [cytosol] + citrulline [extracellular] + Na+ [cytosol]
   Genes: SLC7A6
   Evidence: PMID 14770309, 14770310
   MetaNetX MNXR105882

581. MAR05950
   asparagine [cytosol] + ornithine [extracellular] → asparagine [extracellular] + ornithine [cytosol]
   Genes: SLC7A9 and SLC7A6 and SLC3A1
   Evidence: PMID 14770309, 14770310
   MetaNetX MNXR105944 Closed in the default model.

582. MAR06382
   asparagine [extracellular] + H+ [cytosol] + Na+ [extracellular] → asparagine [cytosol] + H+ [extracellular] + Na+ [cytosol]
   Genes: SLC38A5 or SLC38A1 or SLC38A2 or SLC38A4 or SLC6A14
   Evidence: PMID 12845534
   MetaNetX MNXR96057 Closed in the default model.

583. MAR05966
   asparagine [cytosol] + histidine [extracellular] → asparagine [extracellular] + histidine [cytosol]
   Genes: SLC7A9 and SLC7A6 and SLC3A1
   Evidence: PMID 14770309, 14770310
   MetaNetX MNXR105960 Closed in the default model.

584. Transport of L-Asparagine by Atb0 Transporter
   asparagine [extracellular] + chloride [extracellular] + 2 Na+ [extracellular] → asparagine [cytosol] + chloride [cytosol] + 2 Na+ [cytosol]
   Genes: SLC6A14
   Evidence: PMID 18195088
   MetaNetX MNXR96053 Closed in the default model.

585. MAR05982
   asparagine [cytosol] + citrulline [extracellular] → asparagine [extracellular] + citrulline [cytosol]
   Genes: SLC7A9 and SLC7A6 and SLC3A1
   Evidence: PMID 14770309, 14770310
   MetaNetX MNXR105976 Closed in the default model.

586. Asparagine Transport by B0At3
   asparagine [extracellular] + chloride [extracellular] + Na+ [extracellular] → asparagine [cytosol] + chloride [cytosol] + Na+ [cytosol]
   Genes: CLTRN and SLC6A18 Closed in the default model.

587. MAR05096
   asparagine [cytosol] → asparagine [mitochondria]
   Evidence: PMID 11452978
   MetaNetX MNXR96069 Closed in the default model.

588. MAR04849
   citrulline [cytosol] → citrulline [extracellular]
   Genes: SLC7A2
   Evidence: PMID 14770310, 11004451, 15465786, 16082501, 17466261, 7718542, 10049700, 10072483, 10391915, 10574970, 11311135, 11389679, 11557028, 11564694, 11742812, 11827462, 12117417, 12824232, 14574404, 7690540, 9751058, 9759917, 12883891, 16288981, 1904693, 4424190, 6432599, 9868191
   MetaNetX MNXR96735 Closed in the default model.

589. MAR04995
   citrulline [extracellular] + H+ [extracellular] + ornithine [cytosol] → citrulline [cytosol] + H+ [cytosol] + ornithine [extracellular]
   Evidence: PMID 14770309, 14770310
   MetaNetX MNXR105405 Closed in the default model.

590. MAR05581
   citrulline [cytosol] + lysine [extracellular] ⇌ citrulline [extracellular] + lysine [cytosol]
   Genes: SLC7A6 or SLC7A5
   Evidence: PMID 14770309, 14770310
   MetaNetX MNXR105609

591. MAR05586
   citrulline [cytosol] + histidine [extracellular] ⇌ citrulline [extracellular] + histidine [cytosol]
   Genes: SLC7A6 or SLC7A5
   Evidence: PMID 14770309, 14770310
   MetaNetX MNXR105613

592. MAR05971
   citrulline [extracellular] + glycine [cytosol] → citrulline [cytosol] + glycine [extracellular]
   Genes: SLC7A9 and SLC7A6 and SLC3A1
   Evidence: PMID 14770309, 14770310
   MetaNetX MNXR105965 Closed in the default model.

593. MAR05831
   citrulline [cytosol] + glycine [extracellular] + Na+ [extracellular] → citrulline [extracellular] + glycine [cytosol] + Na+ [cytosol]
   Genes: SLC7A6
   Evidence: PMID 14770309, 14770310
   MetaNetX MNXR105828

594. MAR05973
   citrulline [extracellular] + glutamine [cytosol] → citrulline [cytosol] + glutamine [extracellular]
   Genes: SLC7A9 and SLC7A6 and SLC3A1
   Evidence: PMID 14770309, 14770310
   MetaNetX MNXR105967 Closed in the default model.

595. MAR05841
   citrulline [cytosol] + glutamine [extracellular] + Na+ [extracellular] → citrulline [extracellular] + glutamine [cytosol] + Na+ [cytosol]
   Genes: SLC7A6
   Evidence: PMID 14770309, 14770310
   MetaNetX MNXR105838

596. MAR05974
   citrulline [extracellular] + serine [cytosol] → citrulline [cytosol] + serine [extracellular]
   Genes: SLC7A9 and SLC7A6 and SLC3A1
   Evidence: PMID 14770309, 14770310
   MetaNetX MNXR105968 Closed in the default model.

597. MAR05846
   citrulline [cytosol] + Na+ [extracellular] + serine [extracellular] → citrulline [extracellular] + Na+ [cytosol] + serine [cytosol]
   Genes: SLC7A6
   Evidence: PMID 14770309, 14770310
   MetaNetX MNXR105842

598. MAR05975
   citrulline [extracellular] + methionine [cytosol] → citrulline [cytosol] + methionine [extracellular]
   Genes: SLC7A9 and SLC7A6 and SLC3A1
   Evidence: PMID 14770309, 14770310
   MetaNetX MNXR105969 Closed in the default model.

599. MAR05851
   citrulline [cytosol] + methionine [extracellular] + Na+ [extracellular] → citrulline [extracellular] + methionine [cytosol] + Na+ [cytosol]
   Genes: SLC7A6
   Evidence: PMID 14770309, 14770310
   MetaNetX MNXR105847

600. MAR05976
   citrulline [extracellular] + tryptophan [cytosol] → citrulline [cytosol] + tryptophan [extracellular]
   Genes: SLC7A9 and SLC7A6 and SLC3A1
   Evidence: PMID 14770309, 14770310
   MetaNetX MNXR105970 Closed in the default model.

601. MAR05856
   citrulline [cytosol] + Na+ [extracellular] + tryptophan [extracellular] → citrulline [extracellular] + Na+ [cytosol] + tryptophan [cytosol]
   Genes: SLC7A6
   Evidence: PMID 14770309, 14770310
   MetaNetX MNXR105852

602. MAR05977
   citrulline [extracellular] + phenylalanine [cytosol] → citrulline [cytosol] + phenylalanine [extracellular]
   Genes: SLC7A9 and SLC7A6 and SLC3A1
   Evidence: PMID 14770309, 14770310
   MetaNetX MNXR105971 Closed in the default model.

603. MAR05861
   citrulline [cytosol] + Na+ [extracellular] + phenylalanine [extracellular] → citrulline [extracellular] + Na+ [cytosol] + phenylalanine [cytosol]
   Genes: SLC7A6
   Evidence: PMID 14770309, 14770310
   MetaNetX MNXR105857

604. MAR05978
   citrulline [extracellular] + tyrosine [cytosol] → citrulline [cytosol] + tyrosine [extracellular]
   Genes: SLC7A9 and SLC7A6 and SLC3A1
   Evidence: PMID 14770309, 14770310
   MetaNetX MNXR105972 Closed in the default model.

605. MAR05866
   citrulline [cytosol] + Na+ [extracellular] + tyrosine [extracellular] → citrulline [extracellular] + Na+ [cytosol] + tyrosine [cytosol]
   Genes: SLC7A6
   Evidence: PMID 14770309, 14770310
   MetaNetX MNXR105862

606. MAR05979
   citrulline [extracellular] + cysteine [cytosol] → citrulline [cytosol] + cysteine [extracellular]
   Genes: SLC7A9 and SLC7A6 and SLC3A1
   Evidence: PMID 14770309, 14770310
   MetaNetX MNXR105973 Closed in the default model.

607. MAR05871
   citrulline [cytosol] + cysteine [extracellular] + Na+ [extracellular] → citrulline [extracellular] + cysteine [cytosol] + Na+ [cytosol]
   Genes: SLC7A6
   Evidence: PMID 14770309, 14770310
   MetaNetX MNXR105867

608. MAR05980
   citrulline [extracellular] + leucine [cytosol] → citrulline [cytosol] + leucine [extracellular]
   Genes: SLC7A9 and SLC7A6 and SLC3A1
   Evidence: PMID 14770309, 14770310
   MetaNetX MNXR105974 Closed in the default model.

609. MAR05876
   citrulline [cytosol] + leucine [extracellular] + Na+ [extracellular] → citrulline [extracellular] + leucine [cytosol] + Na+ [cytosol]
   Genes: SLC7A6
   Evidence: PMID 14770309, 14770310
   MetaNetX MNXR105872

610. MAR05981
   citrulline [extracellular] + proline [cytosol] → citrulline [cytosol] + proline [extracellular]
   Genes: SLC7A9 and SLC7A6 and SLC3A1
   Evidence: PMID 14770309, 14770310
   MetaNetX MNXR105975 Closed in the default model.

611. MAR05881
   citrulline [cytosol] + Na+ [extracellular] + proline [extracellular] → citrulline [extracellular] + Na+ [cytosol] + proline [cytosol]
   Genes: SLC7A6
   Evidence: PMID 14770309, 14770310
   MetaNetX MNXR105877

612. MAR05983
   citrulline [extracellular] + valine [cytosol] → citrulline [cytosol] + valine [extracellular]
   Genes: SLC7A9 and SLC7A6 and SLC3A1
   Evidence: PMID 14770309, 14770310
   MetaNetX MNXR105977 Closed in the default model.

613. MAR05891
   citrulline [cytosol] + Na+ [extracellular] + valine [extracellular] → citrulline [extracellular] + Na+ [cytosol] + valine [cytosol]
   Genes: SLC7A6
   Evidence: PMID 14770309, 14770310
   MetaNetX MNXR105887

614. MAR05984
   citrulline [extracellular] + threonine [cytosol] → citrulline [cytosol] + threonine [extracellular]
   Genes: SLC7A9 and SLC7A6 and SLC3A1
   Evidence: PMID 14770309, 14770310
   MetaNetX MNXR105978 Closed in the default model.

615. MAR05896
   citrulline [cytosol] + Na+ [extracellular] + threonine [extracellular] → citrulline [extracellular] + Na+ [cytosol] + threonine [cytosol]
   Genes: SLC7A6
   Evidence: PMID 14770309, 14770310
   MetaNetX MNXR105892

616. MAR05985
   citrulline [extracellular] + homoserine [cytosol] → citrulline [cytosol] + homoserine [extracellular]
   Genes: SLC7A9 and SLC7A6 and SLC3A1
   Evidence: PMID 14770309, 14770310
   MetaNetX MNXR105979 Closed in the default model.

617. MAR05901
   citrulline [cytosol] + homoserine [extracellular] + Na+ [extracellular] → citrulline [extracellular] + homoserine [cytosol] + Na+ [cytosol]
   Genes: SLC7A6
   Evidence: PMID 14770309, 14770310
   MetaNetX MNXR105897

618. MAR05986
   citrulline [extracellular] + isoleucine [cytosol] → citrulline [cytosol] + isoleucine [extracellular]
   Genes: SLC7A9 and SLC7A6 and SLC3A1
   Evidence: PMID 14770309, 14770310
   MetaNetX MNXR105980 Closed in the default model.

619. MAR05906
   citrulline [cytosol] + isoleucine [extracellular] + Na+ [extracellular] → citrulline [extracellular] + isoleucine [cytosol] + Na+ [cytosol]
   Genes: SLC7A6
   Evidence: PMID 14770309, 14770310
   MetaNetX MNXR105902

620. MAR05092
   isoleucine [cytosol] → isoleucine [extracellular]
   Genes: (SLC7A8 and SLC3A2) or SLC7A2 or SLC7A5 or SLC36A1 or SLC7A1 or SLC43A1 or SLC7A7 or SLC7A3 or SLC43A2
   Evidence: PMID 12930836, 16288981, 911815, 10049700, 10574970, 11389679, 11557028, 11564694, 12824232, 14574404
   MetaNetX MNXR100824 Closed in the default model.

621. MAR05316
   isoleucine [extracellular] + Na+ [extracellular] → isoleucine [cytosol] + Na+ [cytosol]
   Genes: SLC6A15 or SLC6A19 or SLC6A14
   Evidence: PMID 12930836, 17322374
   MetaNetX MNXR100823 Closed in the default model.

622. MAR05472
   glycine [cytosol] + isoleucine [extracellular] ⇌ glycine [extracellular] + isoleucine [cytosol]
   Genes: SLC7A5
   Evidence: PMID 14770309, 14770310
   MetaNetX MNXR105515

Subsystem: Transport reactions